L-lyxose degradation in an organism or community that the file does not name
Subsystem of Generated by homology with MetaCyc database (JunGeng/Microbiota-D3), a genome-scale metabolic model of an organism or community that the file does not name. It holds 4 reactions and 5 genes.

reaction | equation | compartment | EC | gene rule | PMID
LYXISOM-RXN: L-lyxose isomerase | beta-L-lyxopyranose ⇌ L-xylulose | system | - | WP_003528557.1 | -
LYXK-RXN: L-xylulose kinase | ATP + L-xylulose → ADP + L-xylulose 5-phosphate + H+ | system | 2.7.1.53 | WP_003528920.1 or WP_044927764.1 | -
LXULRU5P-RXN: L-ribulose-5-phosphate 3-epimerase | L-xylulose 5-phosphate → L-ribulose 5-phosphate | system | 5.1.3.22 | WP_143331486.1 | -
RIBULPEPIM-RXN: L-ribulose-5-phosphate 4-epimerase | L-ribulose 5-phosphate ⇌ D-xylulose 5-phosphate | system | 5.1.3.4 | WP_003527519.1 | -